Reactions with no subsystem in Staphylococcus aureus ST228 10497
Subsystem of AGORA2 Staphylococcus aureus ST228 10497, a genome-scale metabolic model of Staphylococcus aureus ST228 10497, version 2.01. It holds 13 reactions and 19 genes.

1. ATP synthase (four protons for one ATP), EC 3.6.3.14
   ADP [cytosol] + 4 H+ [extracellular space] + phosphate [cytosol] -> ATP [cytosol] + H2O [cytosol] + 3 H+ [cytosol]
   Genes: Staphylococcus_aureus_ST228_10497__.RAST.CDS.1947 and unknown gene and Staphylococcus_aureus_ST228_10497__.RAST.CDS.1945 and unknown genes and Staphylococcus_aureus_ST228_10497__.RAST.CDS.1948 and Staphylococcus_aureus_ST228_10497__.RAST.CDS.1946 and unknown gene and Staphylococcus_aureus_ST228_10497__.RAST.CDS.1949

2. cytochrome oxidase bd (ubiquinol-8: 2 protons), EC 1.10.3.14
   2 H+ [cytosol] + 0.5 O2 [cytosol] + Ubiquinol-8 [cytosol] -> H2O [cytosol] + 2 H+ [extracellular space] + Ubiquinone-8 [cytosol]
   Genes: 1075077.3.950.peg or 1075077.3.951.peg

3. hydrogenase (ubiquinone-8: 2 protons), EC 1.12.99.6
   Hydrogen [cytosol] + 2 H+ [cytosol] + Ubiquinone-8 [cytosol] -> 2 H+ [extracellular space] + Ubiquinol-8 [cytosol]
   Genes: Staphylococcus_aureus_ST228_10497__.RAST.CDS.951 and unknown genes

4. NADH dehydrogenase (ubiquinone-8 ), EC 1.6.5.3
   H+ + NADH + Ubiquinone-8 -> NAD+ + Ubiquinol-8  (cytosol)
   Genes: (Staphylococcus_aureus_ST228_10497__.RAST.CDS.807 or Staphylococcus_aureus_ST228_10497__.RAST.CDS.804) or Staphylococcus_aureus_ST228_10497__.RAST.CDS.403

5. Nitrate reductase (Ubiquinol-8), EC 1.7.99.4
   2 H+ [cytosol] + Nitrate [cytosol] + Ubiquinol-8 [cytosol] -> H2O [cytosol] + 2 H+ [extracellular space] + Nitrite [cytosol] + Ubiquinone-8 [cytosol]
   Genes: 1075077.3.2237_3.peg or 1075077.3.2238_4.peg or 1075077.3.2239_2.peg or 1075077.3.2240_1.peg

6. Cytochrome oxidase, proton pump (Menaquinol), EC 1.10.3.12
   4 H+ [cytosol] + Menaquinol 8 [cytosol] + 0.5 O2 [cytosol] -> H2O [cytosol] + 4 H+ [extracellular space] + Menaquinone 8 [cytosol]
   Genes: 1075077.3.922_10.peg or 1075077.3.923_9.peg or 1075077.3.924_11.peg or 1075077.3.925_12.peg

7. NADH dehydrogenase (menaquinone-8 & 0 protons), EC 1.6.5.3
   H+ + Menaquinone 8 + NADH -> Menaquinol 8 + NAD+  (cytosol)
   Genes: (Staphylococcus_aureus_ST228_10497__.RAST.CDS.807 or Staphylococcus_aureus_ST228_10497__.RAST.CDS.804) or Staphylococcus_aureus_ST228_10497__.RAST.CDS.403

8. cytochrome oxidase bd (menaquinol-8: 2 protons), EC 1.10.3.12
   2 H+ [cytosol] + Menaquinol 8 [cytosol] + 0.5 O2 [cytosol] -> H2O [cytosol] + 2 H+ [extracellular space] + Menaquinone 8 [cytosol]
   Genes: 1075077.3.950.peg or 1075077.3.951.peg

9. bio1
   0.0030965 10-Formyltetrahydrofolate + 0.0030965 2-Demethylmenaquinone 8 + 0.0030965 5-Methyltetrahydrofolate + 0.0030965 acyl carrier protein + 0.025011 Peptidoglycan polymer (n subunits) + 0.0030965 Adenosylcobalamin + 0.42793 L-alanine + 0.0030965 S-Adenosyl-L-methionine + 0.2467 L-arginine + 0.20083 L-asparagine + 0.20083 L-aspartate + 40.1102 ATP + 0.0030965 calcium(2+) + 0.0030965 Chloride + 0.010648 cardiolipin (tetraoctadecanoyl, n-C18:0) + 0.010648 cardiolipin (14-methyl-hexadecanoyl, anteiso-C17) + 0.010648 cardiolipin (15-methyl-hexadecanoyl, iso-C17) + 0.0030965 CoA + 0.0030965 Co2+ + 0.084104 CTP + 0.0030965 Cu2+ + 0.076147 L-cysteine + 0.021522 dATP + 0.010525 dCTP + 0.010525 dGTP + DNA replication + 0.021522 dTTP + 0.0030965 FAD + 0.0030965 Fe2+ + 0.0030965 Fe3+ + 0.21909 L-glutamine + 0.21909 L-glutamate + 0.50987 Glycine + 0.001806 glycerol teichoic acid (n=45), linked, unsubstituted + 0.001806 glycerol teichoic acid (n=45), linked, D-ala substituted + 0.001806 glycerol teichoic acid (n=45), linked, glucose substituted + 0.0030965 Reduced glutathione + 0.13541 GTP + 35.5403 H2O + 0.079264 L-histidine + 0.2418 L-isoleucine + 0.0030965 potassium + 0.37539 L-leucine + 0.28544 L-lysine + 0.1278 L-methionine + 0.0030965 magnesium + 0.0030965 Mn2+ + 0.0030965 Menaquinone 8 + 0.0030965 NAD+ + 0.0030965 NADP+ + 0.010648 phosphatidylethanolamine (dioctadecanoyl, n-C18:0) + 0.010648 Phosphatidylethanolamine (14-methyl-hexadecanoyl, anteiso-C17) + 0.010648 Phosphatidylethanolamine (15-methyl-hexadecanoyl, iso-C17) + 0.010648 Phosphatidylglycerol (dioctadecanoyl, n-C18:0) + 0.010648 Phosphatidylglycerol (14-methyl-hexadecanoyl, anteiso-C17) + 0.010648 Phosphatidylglycerol (15-methyl-hexadecanoyl, iso-C17) + 0.15452 L-phenylalanine + 0.0030965 Protoheme + 0.18435 L-proline + Protein biosynthesis + 0.0030965 Putrescine + 0.0030965 Pyridoxal 5-phosphate + 0.0030965 Ubiquinone-8 + 0.0030965 Riboflavin + RNA transcription + 0.17946 L-serine + 0.0030965 Siroheme + 0.0030965 sulfate + 0.0030965 Spermidine + 0.001885 minor teichoic acid (acetylgalactosamine glucose phosphate, n=30) + 0.001806 teichuronic acid (GlcA + GalNac, 45 repeating unit) + 0.0030965 5,6,7,8-Tetrahydrofolate + 0.0030965 Thiamine diphosphate + 0.21107 L-threonine + 0.047202 L-tryptophan + 0.12068 L-tyrosine + 0.025011 Undecaprenyl diphosphate + 0.001806 UDP-D-glucuronate + 0.090832 UTP + 0.35223 L-valine + 0.0030965 Zinc -> 0.025011 Peptidoglycan polymer (n-1 subunits) + 40 ADP + 0.0030965 apoprotein + Produced biomass + 0.0030965 Cobinamide + 0.0030965 5,6-Dimethylbenzimidazole + 40 H+ + 39.9969 phosphate + 0.48461 Diphosphate  (cytosol)

10. Nitrate reductase (Menaquinol-8), EC 1.7.99.4
   2 H+ [cytosol] + Menaquinol 8 [cytosol] + Nitrate [cytosol] -> H2O [cytosol] + 2 H+ [extracellular space] + Menaquinone 8 [cytosol] + Nitrite [cytosol]
   Genes: 1075077.3.2237_3.peg or 1075077.3.2238_4.peg or 1075077.3.2239_2.peg or 1075077.3.2240_1.peg

11. Trimethylamine N-oxide reductase (menaquinol 8), EC 1.6.6.9
   H+ + Menaquinol 8 + Trimethylamine N-oxide -> H2O + Menaquinone 8 + trimethylamine  (cytosol)

12. NADH dehydrogenase (demethylmenaquinone-8 & 0 protons), EC 1.6.5.3
   2-Demethylmenaquinone 8 + H+ + NADH -> 2-Demethylmenaquinol 8 + NAD+  (cytosol)
   Genes: (Staphylococcus_aureus_ST228_10497__.RAST.CDS.807 or Staphylococcus_aureus_ST228_10497__.RAST.CDS.804) or Staphylococcus_aureus_ST228_10497__.RAST.CDS.403

13. Trimethylamine N-oxide reductase (demethylmenaquinol 8), EC 1.6.6.9
   2-Demethylmenaquinol 8 + H+ + Trimethylamine N-oxide -> 2-Demethylmenaquinone 8 + H2O + trimethylamine  (cytosol)